One subsystem of Staphylococcus_aureus_subsp._aureus_N315_SEED_model (yw595/SEED), a genome-scale metabolic model of Staphylococcus aureus subsp. aureus N315: 3 reactions and 2 genes.

1. L-Glutamate 5-semialdehyde:NAD+ oxidoreductase, EC 1.5.1.12
   H2O + NAD + L-Glutamate5-semialdehyde <-> NADH + L-Glutamate + 2 H+  (cytosol)
   Genes: peg.2427

2. Proline dehydrogenase, EC 1.5.99.8
   FAD + L-Proline <-> FADH2 + 1-Pyrroline-5-carboxylate  (cytosol)
   Genes: peg.1636

3. trans-4-Hydroxy-L-proline:NAD+ oxidoreductase, EC 1.5.1.12
   FAD + trans-4-Hydroxy-L-proline <-> FADH2 + 3-Hydroxy-L-1-pyrroline-5-carboxylate  (cytosol)
   Genes: peg.1636

Subsystem: Proline, 4-hydroxyproline uptake and utilization